Beta-alanine metabolism in Escherichia coli KTE127
Subsystem of AGORA2 Escherichia coli KTE127, a genome-scale metabolic model of Escherichia coli KTE127, version 2.01. It holds 8 reactions and 19 genes.

1. Aminobutyraldehyde Dehydrogenase, EC 1.2.1.-, 1.2.1.19, 1.2.1.3
   4-Aminobutanal + H2O + NAD+ -> 4-Aminobutanoate + 2 H+ + NADH  (cytosol)
   Genes: (WP_001309845.1 or WP_001075682.1 or WP_000115926.1 or WP_000153502.1) or A1YE_RS12855 or (A1YE_RS01905 or WP_000799946.1 or WP_001289182.1) or A1YE_RS12980

2. 4-Aminobutyraldehyde:nad[c]+ oxidoreductase, EC 1.2.1.3
   4-Aminobutanal + H2O + NADP+ <-> 4-Aminobutanoate + 2 H+ + NADPH  (cytosol)
   Genes: WP_000115926.1 or WP_000153502.1 or WP_001309845.1 or WP_001075682.1

3. Aspartate 1-Decarboxylase, EC 4.1.1.11, 4.1.1.15
   L-aspartate + H+ -> beta-alanine + CO2  (cytosol)
   Genes: 1182714.3.900.peg

4. beta-Alanyl-N(pai)-methyl-L-histidine hydrolase
   Anserine + H2O <-> 3-Methylhistidine + beta-alanine  (cytosol)
   Genes: WP_000444561.1

5. N-(D-1-carboxyethyl)-beta-alanine:NAD+ oxidoreductase(beta-alanine-forming)
   beta-Alanopine + H2O + NAD+ <-> beta-alanine + H+ + NADH + Pyruvate  (cytosol)
   Genes: A1YE_RS0124385 or A1YE_RS0125270 or WP_000624375.1

6. N-Acetyl-beta-alanine amidohydrolase
   H2O + N-Acetyl-beta-alanine <-> Acetate + beta-alanine  (cytosol)
   Genes: WP_000271154.1 or A1YE_RS16860 or WP_001309781.1

7. beta-Alanyl-CoA cmmonia-lyase
   beta-Alanyl-CoA <-> H+ + Ammonium + acryloyl-CoA(4-)  (cytosol)
   Genes: A1YE_RS22865 or WP_001230087.1

8. Beta-Aminopropion Aldehyde:NAD+ Oxidoreductase
   beta-Aminopropion aldehyde + H2O + NAD+ -> beta-alanine + 2 H+ + NADH  (cytosol)
   Genes: (WP_001309845.1 or WP_001075682.1 or WP_000115926.1 or WP_000153502.1) or A1YE_RS12980